Purine and Pyrimidine Biosynthesis in Bacillus subtilis subsp. subtilis str. 168
Subsystem of LiL1_transposed_filled_constrained (YahyaFarooqi/AntiGEM), a genome-scale metabolic model of Bacillus subtilis subsp. subtilis str. 168. It holds 15 reactions and 14 genes.
The model file names no subsystems; reactions are grouped by the subsystem or pathway that their identifiers have in BiGG, VMH, KEGG or MetaCyc, so a group may be only a fragment of its pathway.

- L-Aspartate + Carbamoyl phosphate -> N-Carbamoyl-L-aspartate + H+ + Phosphate in the cytosol. Aspartate carbamoyltransferase (EC 2.1.3.2), encoded by pyrB. Rhea 20015, 20014; KEGG R01397; MetaNetX MNXR96080.
- N-Carbamoyl-L-aspartate + H+ -> (S)-Dihydroorotate + H2O in the cytosol. Dihydroorotase (EC 3.5.2.3), encoded by pyrC. Rhea 24296, 24298; KEGG R01993; MetaNetX MNXR97428.
- (S)-Dihydroorotate + O2 -> Hydrogen peroxide + Orotate in the cytosol. Dihydoorotic acid dehydrogenase  irreversible (EC 1.3.99.11), encoded by pyrK and pyrD. Rhea 15444, 15442; MetaNetX MNXR97426.
- Orotate + 5-Phospho-alpha-D-ribose 1-diphosphate -> Orotidine 5'-phosphate + Diphosphate in the cytosol. Orotate phosphoribosyltransferase (EC 2.4.2.10), encoded by pyrE. Rhea 10381, 10383; KEGG R01870; MetaNetX MNXR102231.
- H+ + Orotidine 5'-phosphate -> CO2 + UMP in the cytosol. Orotidine-5'-phosphate decarboxylase (EC 4.1.1.23), encoded by pyrF. Rhea 11597, 11599; KEGG R00965; MetaNetX MNXR102190.
- L-Glutamine + H2O + 5-Phospho-alpha-D-ribose 1-diphosphate -> L-Glutamate + Diphosphate + 5-Phospho-beta-D-ribosylamine in the cytosol. Glutamine phosphoribosyldiphosphate amidotransferase (EC 2.4.2.14), encoded by purF. Rhea 14905, 14908; KEGG R01072; MetaNetX MNXR100287.
- ATP + Glycine + 5-Phospho-beta-D-ribosylamine -> ADP + N1-(5-Phospho-D-ribosyl)glycinamide + H+ + Phosphate in the cytosol. Phosphoribosylglycinamide synthase (EC 6.3.4.13), encoded by purD. KEGG R04144; MetaNetX MNXR103139.
- 10-Formyltetrahydrofolate + N1-(5-Phospho-D-ribosyl)glycinamide -> N2-Formyl-N1-(5-phospho-D-ribosyl)glycinamide + H+ + 5,6,7,8-Tetrahydrofolate in the cytosol. Phosphoribosylglycinamide formyltransferase (EC 2.1.2.2), encoded by purN. Rhea 15053, 15054; KEGG R04325; MetaNetX MNXR99623.
- ATP + L-Glutamine + H2O + Xanthosine 5'-phosphate -> AMP + L-Glutamate + GMP + 2 H+ + Diphosphate in the cytosol. GMP synthase (EC 6.3.5.2), encoded by guaA. Rhea 11680, 11682; KEGG R01231; MetaNetX MNXR100384.
- 5-amino-1-(5-phospho-D-ribosyl)imidazole-4-carboxylate + L-Aspartate + ATP -> (S)-2-[5-Amino-1-(5-phospho-D-ribosyl)imidazole-4-carboxamido]succinate + ADP + H+ + Phosphate in the cytosol. Phosphoribosylaminoimidazolesuccinocarboxamide synthase (EC 6.3.2.6), encoded by purC. Rhea 22631, 22628; KEGG R04591; MetaNetX MNXR108987.
- (S)-2-[5-Amino-1-(5-phospho-D-ribosyl)imidazole-4-carboxamido]succinate -> 5-Amino-1-(5-Phospho-D-ribosyl)imidazole-4-carboxamide + Fumarate in the cytosol. Adenylosuccinate lyase (EC 4.3.2.2), encoded by purB. Rhea 23920, 23923; KEGG R04559; MetaNetX MNXR108966.
- 10-Formyltetrahydrofolate + 5-Amino-1-(5-Phospho-D-ribosyl)imidazole-4-carboxamide -> 5-Formamido-1-(5-phospho-D-ribosyl)imidazole-4-carboxamide + 5,6,7,8-Tetrahydrofolate in the cytosol. Phosphoribosylaminoimidazolecarboxamide formyltransferase (EC 2.1.2.3), encoded by purH. Rhea 22192, 22193; KEGG R04560; MetaNetX MNXR95639.
- 5-Formamido-1-(5-phospho-D-ribosyl)imidazole-4-carboxamide -> H2O + IMP in the cytosol. IMP cyclohydrolase (EC 2.1.2.3, 3.5.4.10), encoded by purH. Rhea 18446, 18445; KEGG R01127; MetaNetX MNXR100783.
- L-Aspartate + GTP + IMP -> N6-(1,2-Dicarboxyethyl)-AMP + GDP + 2 H+ + Phosphate in the cytosol. Adenylosuccinate synthase (EC 6.3.4.4), encoded by purA. Rhea 15755, 15756; KEGG R01135; MetaNetX MNXR95495.
- N6-(1,2-Dicarboxyethyl)-AMP -> AMP + Fumarate in the cytosol. Adenylsuccinate lyase (EC 4.3.2.2), encoded by purB. Rhea 16854, 16853; KEGG R01083; MetaNetX MNXR95493.